Path2Models BMID000000140227: Histidine metabolism
Organism: Burkholderia mallei (strain NCTC 10247)
21 reactions and 50 genes.
The model assigns no subsystems; reactions are grouped by the KEGG pathway of their KEGG reaction, so a group may be only a fragment of its pathway. Arrows are two-way because the pipeline did not curate directions.

reaction | equation | compartment | EC | gene rule | PMID
4-imidazolone-5-propanoate:oxygen oxidoreductase | H2O + dioxygen + 4-Imidazolone-5-propanoate <-> hydrogen peroxide + hydantoin-5-propionate | intracellular | 1.14.13.-, 1.17.3.2 | BMA10247_0101 or BMA10247_A0563 or BMA10247_A2289 | -
4-imidazolone-5-propanoate amidohydrolase | H(+) + H2O + 4-Imidazolone-5-propanoate <-> H(+) + N-formimidoyl-L-glutamate(1-) | intracellular | 3.5.2.7 | BMA10247_1677 or MetaCyc_GH97_1670_MONOMER | -
N-Formimino-L-glutamate iminohydrolase | H2O + N-formimidoyl-L-glutamate(1-) <-> N-formyl-L-glutamate(2-) + NH4(+) | intracellular | 3.5.3.13 | BMA10247_1676 or MetaCyc_GH97_1669_MONOMER | -
N-Formyl-L-glutamate amidohydrolase | formate + L-glutamate <-> N-formyl-L-glutamate(2-) + H2O | intracellular | 3.5.1.68 | BMA10247_1674 or BMA10247_A0814 or MetaCyc_GH97_1667_MONOMER | -
L-histidine ammonia-lyase (urocanate-forming) | NH4(+) + trans-urocanate <-> L-histidine zwitterion | intracellular | 4.3.1.3 | BMA10247_1681 or MetaCyc_GH97_1674_MONOMER | -
L-histidinal:NAD+ oxidoreductase | H2O + L-histidinal + NAD(+) <-> 2 H(+) + NADH(2-) + L-histidine zwitterion | intracellular | 1.1.1.23 | BMA10247_2765 or MetaCyc_GH97_2756_MONOMER | -
S-adenosyl-L-methionine:L-histidine N-methyltransferase | H(+) + S-adenosyl-L-homocysteine + N(pros)-methyl-L-histidine <-> L-histidine zwitterion + S-adenosyl-L-methionine | intracellular | 2.1.1.- | BMA10247_2034 or BMA10247_2892 or BMA10247_A1343 | -
Imidazole acetaldehyde:NAD+ oxidoreductase | 2 H(+) + NADH(2-) + imidazole-4-acetate <-> imidazole-4-acetaldehyde + H2O + NAD(+) | intracellular | 1.2.1.3 | BMA10247_1063 or BMA10247_1591 or BMA10247_3050 or BMA10247_A0846 or BMA10247_A0980 or BMA10247_A1631 or MetaCyc_GH97_4409_MONOMER or MetaCyc_GH97_1060_MONOMER or MetaCyc_GH97_4378_MONOMER or MetaCyc_GH97_4511_MONOMER | -
L-Histidinol:NAD+ oxidoreductase | H(+) + NADH(2-) + L-histidinal <-> L-histidinol(1+) + NAD(+) | intracellular | 1.1.1.23 | BMA10247_2765 or MetaCyc_GH97_2756_MONOMER | -
L-Histidinol-phosphate phosphohydrolase | L-histidinol(1+) + phosphate <-> L-histidinol phosphate(1-) + H2O | intracellular | 3.1.3.15 | MetaCyc_GH97_2754_MONOMER | -
5-Amino-2-oxopentanoate:2-oxoglutarate aminotransferase | 3-(imidazol-4-yl)-2-oxopropyl phosphate(2-) + L-glutamate <-> L-histidinol phosphate(1-) + 2-oxoglutarate | intracellular | 2.6.1.9 | BMA10247_2764 or BMA10247_2927 or MetaCyc_GH97_2755_MONOMER or MetaCyc_GH97_2917_MONOMER | -
R00270 | H(+) + H2O + 4-oxoglutaramate <-> H(+) + NH4(+) + 2-oxoglutarate | intracellular | - | - | -
N-Formimino-L-glutamate formiminohydrolase | H2O + N-formimidoyl-L-glutamate(1-) <-> formamide + L-glutamate | intracellular | 3.5.3.8 | MetaCyc_GH97_4206_MONOMER | -
R04558 | H(+) + D-erythro-1-(imidazol-4-yl)glycerol 3-phosphate(2-) + 5-amino-1-(5-phospho-D-ribosyl)imidazole-4-carboxamide(2-) + L-glutamate <-> 5-[(5-phospho-1-deoxy-D-ribulos-1-ylimino)methylamino]-1-(5-phospho-D-ribosyl)imidazole-4-carboxamide + L-glutamine zwitterion | intracellular | 2.4.2.-, 4.1.3.- | BMA10247_2759 or BMA10247_2761 or MetaCyc_GH97_2750_MONOMER or MetaCyc_GH97_2752_MONOMER | -
N-(5'-Phospho-D-ribosylformimino)-5-amino-1- (5''-phospho-D-ribosyl)-4-imidazolecarboxamide ketol-isomerase | 1-(5-phospho-D-ribosyl)-5-[(5-phospho-D-ribosylamino)methylideneamino]imidazole-4-carboxamide(4-) <-> 5-[(5-phospho-1-deoxy-D-ribulos-1-ylimino)methylamino]-1-(5-phospho-D-ribosyl)imidazole-4-carboxamide | intracellular | 5.3.1.16 | BMA10247_2760 or MetaCyc_GH97_2751_MONOMER | -
4,5-Dihydro-4-oxo-5-imidazolepropanoate hydro-lyase | H(+) + 4-Imidazolone-5-propanoate <-> H(+) + H2O + trans-urocanate | intracellular | 4.2.1.49 | BMA10247_1679 or MetaCyc_GH97_1672_MONOMER | -
1-(5-phospho-D-ribosyl)-ATP:diphosphate phospho-alpha-D-ribosyl-transferase | ATP + 5-phosphoribosyl diphosphate <-> diphosphate(3-) + 1-(5-phospho-D-ribosyl)-ATP | intracellular | 2.4.2.17 | BMA10247_1096 or BMA10247_2766 or MetaCyc_GH97_1093_MONOMER or MetaCyc_GH97_2757_MONOMER | -
Phosphoribosyl-ATP pyrophosphohydrolase | H(+) + diphosphate(3-) + 1-(5-phosphoribosyl)-5'-AMP <-> 1-(5-phospho-D-ribosyl)-ATP + H2O | intracellular | 3.6.1.31 | BMA10247_2757 or MetaCyc_GH97_2748_MONOMER | -
D-erythro-1-(Imidazol-4-yl)glycerol 3-phosphate hydro-lyase | 3-(imidazol-4-yl)-2-oxopropyl phosphate(2-) + H2O <-> D-erythro-1-(imidazol-4-yl)glycerol 3-phosphate(2-) | intracellular | 4.2.1.19 | BMA10247_2763 or MetaCyc_GH97_2754_MONOMER | -
1-(5-phospho-D-ribosyl)-AMP 1,6-hydrolase | 1-(5-phospho-D-ribosyl)-5-[(5-phospho-D-ribosylamino)methylideneamino]imidazole-4-carboxamide(4-) <-> 1-(5-phosphoribosyl)-5'-AMP + H2O | intracellular | 3.5.4.19 | BMA10247_2758 or MetaCyc_GH97_2749_MONOMER | -
R04282 | H(+) + H2O + 4-Imidazolone-5-propanoate <-> H(+) + formyl-isoglutamine | intracellular | - | - | -

Genes: BMA10247_0101, BMA10247_A0563, BMA10247_A2289, BMA10247_1676, MetaCyc_GH97_1669_MONOMER, BMA10247_1674, BMA10247_A0814, MetaCyc_GH97_1667_MONOMER, BMA10247_1677, MetaCyc_GH97_1670_MONOMER, BMA10247_1679, MetaCyc_GH97_1672_MONOMER, BMA10247_1681, MetaCyc_GH97_1674_MONOMER, BMA10247_1063, BMA10247_1591, BMA10247_3050, BMA10247_A0846, BMA10247_A0980, BMA10247_A1631, MetaCyc_GH97_4409_MONOMER, MetaCyc_GH97_1060_MONOMER, MetaCyc_GH97_4378_MONOMER, MetaCyc_GH97_4511_MONOMER, BMA10247_1096, BMA10247_2766, MetaCyc_GH97_1093_MONOMER, MetaCyc_GH97_2757_MONOMER, BMA10247_2765, MetaCyc_GH97_2756_MONOMER, BMA10247_2764, BMA10247_2927, MetaCyc_GH97_2755_MONOMER, MetaCyc_GH97_2917_MONOMER, BMA10247_2763, MetaCyc_GH97_2754_MONOMER, BMA10247_2760, MetaCyc_GH97_2751_MONOMER, BMA10247_2758, MetaCyc_GH97_2749_MONOMER, BMA10247_2757, MetaCyc_GH97_2748_MONOMER, BMA10247_2759, BMA10247_2761, MetaCyc_GH97_2750_MONOMER, MetaCyc_GH97_2752_MONOMER, BMA10247_2034, BMA10247_2892, BMA10247_A1343, MetaCyc_GH97_4206_MONOMER